Biosynthesis of secondary metabolites - Endosymbiont of unidentified scaly snail isolate Monju (part 1 of 2)
KEGG pathway enm01110
Organism: Endosymbiont of unidentified scaly snail isolate Monju (Prokaryotes > Bacteria > other Gammaproteobacteria > unclassified Gammaproteobacteria)
The steps and any description are KEGG's general ones. This genome's genes are matched to them by orthology.
Class: Pathway map

Valine/isoleucine biosynthesis, pyruvate => valine / 2-oxobutanoate => isoleucine (module M00019, complete in this genome)
1) Pyruvate <=> (S)-2-Acetolactate. (S)-2-Acetolactate + CO2 <=> 2 Pyruvate (R00226, EC 2.2.1.6). Catalysed by acetolactate synthase I/II/III large subunit: EBS_1389, EBS_1750; acetolactate synthase I/III small subunit: ilvH (EBS_1749).
2) (S)-2-Acetolactate <=> 3-Hydroxy-3-methyl-2-oxobutanoic acid (R05071, EC 1.1.1.86). Catalysed by ketol-acid reductoisomerase: ilvC (EBS_1748).
3) 3-Hydroxy-3-methyl-2-oxobutanoic acid <=> (R)-2,3-Dihydroxy-3-methylbutanoate. (R)-2,3-Dihydroxy-3-methylbutanoate + NADP+ <=> 3-Hydroxy-3-methyl-2-oxobutanoic acid + NADPH + H+ (R04440, EC 1.1.1.86). Catalysed by ketol-acid reductoisomerase: ilvC.
Alternative to steps 2-3: (S)-2-Acetolactate => (R)-2,3-Dihydroxy-3-methylbutanoate. (R)-2,3-Dihydroxy-3-methylbutanoate + NADP+ <=> (S)-2-Acetolactate + NADPH + H+ (R04439, EC 1.1.1.86). Catalysed by ketol-acid reductoisomerase: ilvC.
4) (R)-2,3-Dihydroxy-3-methylbutanoate <=> 3-Methyl-2-oxobutanoic acid. (R)-2,3-Dihydroxy-3-methylbutanoate <=> 3-Methyl-2-oxobutanoic acid + H2O (R04441, EC 4.2.1.9). Catalysed by dihydroxy-acid dehydratase: ilvD (EBS_1697).
5) 3-Methyl-2-oxobutanoic acid <=> L-Valine. L-Valine + 2-Oxoglutarate <=> 3-Methyl-2-oxobutanoic acid + L-Glutamate (R01214, EC 2.6.1.42). Catalysed by branched-chain amino acid aminotransferase: EBS_1057, EBS_1955.
6) New starting compound: 2-Oxobutanoate <=> (S)-2-Aceto-2-hydroxybutanoate. Pyruvate + 2-Oxobutanoate <=> (S)-2-Aceto-2-hydroxybutanoate + CO2 (R08648, EC 2.2.1.6). Catalysed by acetolactate synthase I/II/III large subunit: EBS_1389, EBS_1750; acetolactate synthase I/III small subunit: ilvH.
7) (S)-2-Aceto-2-hydroxybutanoate <=> (R)-3-Hydroxy-3-methyl-2-oxopentanoate (R05069, EC 1.1.1.86). Catalysed by ketol-acid reductoisomerase: ilvC.
8) (R)-3-Hydroxy-3-methyl-2-oxopentanoate <=> (R)-2,3-Dihydroxy-3-methylpentanoate. (R)-2,3-Dihydroxy-3-methylpentanoate + NADP+ <=> (R)-3-Hydroxy-3-methyl-2-oxopentanoate + NADPH + H+ (R05068, EC 1.1.1.86). Catalysed by ketol-acid reductoisomerase: ilvC.
9) (R)-2,3-Dihydroxy-3-methylpentanoate <=> (S)-3-Methyl-2-oxopentanoic acid. (R)-2,3-Dihydroxy-3-methylpentanoate <=> (S)-3-Methyl-2-oxopentanoic acid + H2O (R05070, EC 4.2.1.9). Catalysed by dihydroxy-acid dehydratase: ilvD.
10) (S)-3-Methyl-2-oxopentanoic acid <=> L-Isoleucine. L-Isoleucine + 2-Oxoglutarate <=> (S)-3-Methyl-2-oxopentanoic acid + L-Glutamate (R02199, EC 2.6.1.42). Catalysed by branched-chain amino acid aminotransferase: EBS_1057, EBS_1955.

Histidine biosynthesis, PRPP => histidine (module M00026, complete in this genome)
1) 5-Phospho-alpha-D-ribose 1-diphosphate <=> 1-(5-Phospho-D-ribosyl)-ATP. 1-(5-Phospho-D-ribosyl)-ATP + Diphosphate <=> ATP + 5-Phospho-alpha-D-ribose 1-diphosphate (R01071, EC 2.4.2.17). Catalysed by ATP phosphoribosyltransferase: hisG (EBS_2212); ATP phosphoribosyltransferase regulatory subunit: hisZ (EBS_0856).
2) 1-(5-Phospho-D-ribosyl)-ATP <=> Phosphoribosyl-AMP. 1-(5-Phospho-D-ribosyl)-ATP + H2O <=> Phosphoribosyl-AMP + Diphosphate (R04035, EC 3.6.1.31). Catalysed by phosphoribosyl-ATP pyrophosphohydrolase: hisE (EBS_0523).
3) Phosphoribosyl-AMP <=> 5-(5-Phospho-D-ribosylaminoformimino)-1-(5-phosphoribosyl)-imidazole-4-carboxamide. Phosphoribosyl-AMP + H2O <=> 5-(5-Phospho-D-ribosylaminoformimino)-1-(5-phosphoribosyl)-imidazole-4-carboxamide (R04037, EC 3.5.4.19). Catalysed by phosphoribosyl-AMP cyclohydrolase: hisI (EBS_1804).
4) 5-(5-Phospho-D-ribosylaminoformimino)-1-(5-phosphoribosyl)-imidazole-4-carboxamide <=> N-(5'-Phospho-D-1'-ribulosylformimino)-5-amino-1-(5''-phospho-D-ribosyl)-4-imidazolecarboxamide (R04640, EC 5.3.1.16). Catalysed by phosphoribosylformimino-5-aminoimidazole carboxamide ribotide isomerase: hisA (EBS_0521).
5) N-(5'-Phospho-D-1'-ribulosylformimino)-5-amino-1-(5''-phospho-D-ribosyl)-4-imidazolecarboxamide <=> D-erythro-1-(Imidazol-4-yl)glycerol 3-phosphate. N-(5'-Phospho-D-1'-ribulosylformimino)-5-amino-1-(5''-phospho-D-ribosyl)-4-imidazolecarboxamide + L-Glutamine <=> D-erythro-1-(Imidazol-4-yl)glycerol 3-phosphate + 1-(5'-Phosphoribosyl)-5-amino-4-imidazolecarboxamide + L-Glutamate (R04558, EC 4.3.2.10). Catalysed by imidazole glycerol-phosphate synthase subunit HisF: hisF (EBS_0522); imidazole glycerol-phosphate synthase subunit HisH: hisH (EBS_0520).
6) D-erythro-1-(Imidazol-4-yl)glycerol 3-phosphate <=> 3-(Imidazol-4-yl)-2-oxopropyl phosphate. D-erythro-1-(Imidazol-4-yl)glycerol 3-phosphate <=> 3-(Imidazol-4-yl)-2-oxopropyl phosphate + H2O (R03457, EC 4.2.1.19). Catalysed by imidazoleglycerol-phosphate dehydratase: hisB (EBS_0519).
7) 3-(Imidazol-4-yl)-2-oxopropyl phosphate <=> L-Histidinol phosphate. L-Histidinol phosphate + 2-Oxoglutarate <=> 3-(Imidazol-4-yl)-2-oxopropyl phosphate + L-Glutamate (R03243, EC 2.6.1.9). Catalysed by histidinol-phosphate aminotransferase: EBS_1052, EBS_2188.
8) L-Histidinol phosphate <=> L-Histidinol. L-Histidinol phosphate + H2O <=> L-Histidinol + Orthophosphate (R03013, EC 3.1.3.15). Catalysed by histidinol-phosphatase: EBS_0473.
9) L-Histidinol <=> L-Histidinal. L-Histidinol + NAD+ <=> L-Histidinal + NADH + H+ (R03012, EC 1.1.1.23). Catalysed by histidinol dehydrogenase: hisD (EBS_2211).
10) L-Histidinal <=> L-Histidine. L-Histidinal + H2O + NAD+ <=> L-Histidine + NADH + H+ (R01163, EC 1.1.1.23). Catalysed by histidinol dehydrogenase: hisD.

Heme biosynthesis, plants and bacteria, glutamate => heme (module M00121, complete in this genome)
1) L-Glutamate <=> L-Glutamyl-tRNA(Glu). tRNA(Glu) + L-Glutamate + ATP <=> L-Glutamyl-tRNA(Glu) + Diphosphate + AMP (R05578, EC 6.1.1.17). Catalysed by glutamyl-tRNA synthetase: gltX (EBS_1131).
2) L-Glutamyl-tRNA(Glu) <=> (S)-4-Amino-5-oxopentanoate. L-Glutamyl-tRNA(Glu) + NADPH + H+ <=> (S)-4-Amino-5-oxopentanoate + tRNA(Glu) + NADP+ (R04109, EC 1.2.1.70). Catalysed by glutamyl-tRNA reductase: hemA (EBS_0158).
3) (S)-4-Amino-5-oxopentanoate <=> 5-Aminolevulinate. 5-Aminolevulinate <=> (S)-4-Amino-5-oxopentanoate (R02272, EC 5.4.3.8). Catalysed by glutamate-1-semialdehyde 2,1-aminomutase: hemL (EBS_2050).
4) 5-Aminolevulinate <=> Porphobilinogen. 2 5-Aminolevulinate <=> Porphobilinogen + 2 H2O (R00036, EC 4.2.1.24). Catalysed by porphobilinogen synthase: hemB (EBS_0073).
5) Porphobilinogen <=> Hydroxymethylbilane. 4 Porphobilinogen + H2O <=> Hydroxymethylbilane + 4 Ammonia (R00084, EC 2.5.1.61). Catalysed by hydroxymethylbilane synthase: hemC (EBS_0098).
6) Hydroxymethylbilane <=> Uroporphyrinogen III. Hydroxymethylbilane <=> Uroporphyrinogen III + H2O (R03165, EC 4.2.1.75). Catalysed by uroporphyrinogen-III synthase: hemD (EBS_0097).
7) Uroporphyrinogen III <=> Coproporphyrinogen III. Uroporphyrinogen III <=> Coproporphyrinogen III + 4 CO2 (R03197, EC 4.1.1.37). Catalysed by uroporphyrinogen decarboxylase: hemE (EBS_2348).
8) Coproporphyrinogen III <=> Protoporphyrinogen IX. Coproporphyrinogen III + Oxygen <=> Protoporphyrinogen IX + 2 CO2 + 2 H2O (R03220, EC 1.3.3.3). Catalysed by coproporphyrinogen III oxidase: hemF (EBS_0102). Alternatively: Coproporphyrinogen III + 2 S-Adenosyl-L-methionine <=> Protoporphyrinogen IX + 2 CO2 + 2 L-Methionine + 2 5'-Deoxyadenosine (R06895, EC 1.3.98.3). Catalysed by oxygen-independent coproporphyrinogen III oxidase: EBS_1039.
9) Protoporphyrinogen IX => Protoporphyrin. Protoporphyrinogen IX + 3 Acceptor <=> Protoporphyrin + 3 Reduced acceptor (R12605, EC 1.3.99.-). Catalysed by protoporphyrinogen IX oxidase: EBS_2044.
10) Protoporphyrin <=> Heme. Protoporphyrin + Fe2+ <=> Heme + 2 H+ (R00310, EC 4.98.1.1). Catalysed by protoporphyrin/coproporphyrin ferrochelatase: hemH (EBS_1860).

Riboflavin biosynthesis, plants and bacteria, GTP => riboflavin/FMN/FAD (module M00125, complete in this genome)
1) GTP <=> 2,5-Diamino-6-(5-phospho-D-ribosylamino)pyrimidin-4(3H)-one. GTP + 4 H2O <=> Formate + 2,5-Diamino-6-(5-phospho-D-ribosylamino)pyrimidin-4(3H)-one + 2 Orthophosphate (R00425, EC 3.5.4.25). Catalysed by 3,4-dihydroxy 2-butanone 4-phosphate synthase / GTP cyclohydrolase II: ribA (EBS_1624).
2) 2,5-Diamino-6-(5-phospho-D-ribosylamino)pyrimidin-4(3H)-one <=> 5-Amino-6-(5'-phosphoribosylamino)uracil. 2,5-Diamino-6-(5-phospho-D-ribosylamino)pyrimidin-4(3H)-one + H2O <=> 5-Amino-6-(5'-phosphoribosylamino)uracil + Ammonia (R03459, EC 3.5.4.26). Catalysed by diaminohydroxyphosphoribosylaminopyrimidine deaminase / 5-amino-6-(5-phosphoribosylamino)uracil reductase: ribD (EBS_0767).
3) 5-Amino-6-(5'-phosphoribosylamino)uracil <=> 5-Amino-6-(5'-phospho-D-ribitylamino)uracil. 5-Amino-6-(5'-phospho-D-ribitylamino)uracil + NADP+ <=> 5-Amino-6-(5'-phosphoribosylamino)uracil + NADPH + H+ (R03458, EC 1.1.1.193). Catalysed by diaminohydroxyphosphoribosylaminopyrimidine deaminase / 5-amino-6-(5-phosphoribosylamino)uracil reductase: ribD.
4) 5-Amino-6-(5'-phospho-D-ribitylamino)uracil <=> 5-Amino-6-(1-D-ribitylamino)uracil. 5-Amino-6-(5'-phospho-D-ribitylamino)uracil + H2O <=> 5-Amino-6-(1-D-ribitylamino)uracil + Orthophosphate (R07280, EC 3.1.3.104). Catalysed by FMN hydrolase / 5-amino-6-(5-phospho-D-ribitylamino)uracil phosphatase: EBS_0363.
5) New starting compound: D-Ribulose 5-phosphate <=> L-3,4-Dihydroxybutan-2-one 4-phosphate. D-Ribulose 5-phosphate <=> L-3,4-Dihydroxybutan-2-one 4-phosphate + Formate (R07281, EC 4.1.99.12). Catalysed by 3,4-dihydroxy 2-butanone 4-phosphate synthase / GTP cyclohydrolase II: ribA.
6) 5-Amino-6-(1-D-ribitylamino)uracil + L-3,4-Dihydroxybutan-2-one 4-phosphate <=> 6,7-Dimethyl-8-(D-ribityl)lumazine. 5-Amino-6-(1-D-ribitylamino)uracil + L-3,4-Dihydroxybutan-2-one 4-phosphate <=> 6,7-Dimethyl-8-(D-ribityl)lumazine + 2 H2O + Orthophosphate (R04457, EC 2.5.1.78). Catalysed by 6,7-dimethyl-8-ribityllumazine synthase: ribH (EBS_1623).
7) 6,7-Dimethyl-8-(D-ribityl)lumazine <=> Riboflavin. 2 6,7-Dimethyl-8-(D-ribityl)lumazine <=> Riboflavin + 5-Amino-6-(1-D-ribitylamino)uracil (R00066, EC 2.5.1.9). Catalysed by riboflavin synthase: ribE (EBS_0862).
8) Riboflavin <=> FMN. ATP + Riboflavin <=> ADP + FMN (R00549, EC 2.7.1.26). Catalysed by riboflavin kinase / FMN adenylyltransferase: ribF (EBS_0571).
9) FMN <=> FAD. ATP + FMN <=> Diphosphate + FAD (R00161, EC 2.7.7.2). Catalysed by riboflavin kinase / FMN adenylyltransferase: ribF.

Siroheme biosynthesis, glutamyl-tRNA => siroheme (module M00846, complete in this genome)
1) L-Glutamyl-tRNA(Glu) <=> (S)-4-Amino-5-oxopentanoate. Reaction R04109 (hemA), as in step 2 of module M00121.
2) (S)-4-Amino-5-oxopentanoate <=> 5-Aminolevulinate. Reaction R02272 (hemL), as in step 3 of module M00121.
3) 5-Aminolevulinate <=> Porphobilinogen. Reaction R00036 (hemB), as in step 4 of module M00121.
4) Porphobilinogen <=> Hydroxymethylbilane. Reaction R00084 (hemC), as in step 5 of module M00121.
5) Hydroxymethylbilane <=> Uroporphyrinogen III. Reaction R03165 (hemD), as in step 6 of module M00121.
6) Uroporphyrinogen III <=> Precorrin 2. 2 S-Adenosyl-L-methionine + Uroporphyrinogen III <=> 2 S-Adenosyl-L-homocysteine + Precorrin 2 (R03194, EC 2.1.1.107). Catalysed by uroporphyrin-III C-methyltransferase / precorrin-2 dehydrogenase / sirohydrochlorin ferrochelatase: csyG (EBS_0880); uroporphyrin-III C-methyltransferase: cobA (EBS_1580); uroporphyrin-III C-methyltransferase: hemX (EBS_0096).
7) Precorrin 2 <=> Sirohydrochlorin. Precorrin 2 + NAD+ <=> Sirohydrochlorin + NADH + H+ (R03947, EC 1.3.1.76). Catalysed by uroporphyrin-III C-methyltransferase / precorrin-2 dehydrogenase / sirohydrochlorin ferrochelatase: csyG.
8) Sirohydrochlorin <=> Siroheme. Siroheme + 2 H+ <=> Fe2+ + Sirohydrochlorin (R02864, EC 4.99.1.4). Catalysed by uroporphyrin-III C-methyltransferase / precorrin-2 dehydrogenase / sirohydrochlorin ferrochelatase: csyG; sirohydrochlorin ferrochelatase: cbiX (EBS_0826).

Shikimate pathway, phosphoenolpyruvate + erythrose-4P => chorismate (module M00022, complete in this genome)
1) Phosphoenolpyruvate + D-Erythrose 4-phosphate <=> 2-Dehydro-3-deoxy-D-arabino-heptonate 7-phosphate. Phosphoenolpyruvate + D-Erythrose 4-phosphate + H2O <=> 2-Dehydro-3-deoxy-D-arabino-heptonate 7-phosphate + Orthophosphate (R01826, EC 2.5.1.54). Catalysed by 3-deoxy-7-phosphoheptulonate synthase: aroF (EBS_2055).
2) 2-Dehydro-3-deoxy-D-arabino-heptonate 7-phosphate <=> 3-Dehydroquinate. 2-Dehydro-3-deoxy-D-arabino-heptonate 7-phosphate <=> 3-Dehydroquinate + Orthophosphate (R03083, EC 4.2.3.4). Catalysed by 3-dehydroquinate synthase: aroB (EBS_2353).
3) 3-Dehydroquinate <=> 3-Dehydroshikimate. 3-Dehydroquinate <=> 3-Dehydroshikimate + H2O (R03084, EC 4.2.1.10). Catalysed by 3-dehydroquinate dehydratase II: acrQ (EBS_1965).
4) 3-Dehydroshikimate <=> Shikimate. Shikimate + NADP+ <=> 3-Dehydroshikimate + NADPH + H+ (R02413, EC 1.1.1.25). Catalysed by shikimate dehydrogenase: aroE (EBS_0071).
5) Shikimate <=> Shikimate 3-phosphate. ATP + Shikimate <=> ADP + Shikimate 3-phosphate (R02412, EC 2.7.1.71). Catalysed by shikimate kinase: aroK (EBS_2354).
6) Shikimate 3-phosphate <=> 5-O-(1-Carboxyvinyl)-3-phosphoshikimate. Phosphoenolpyruvate + Shikimate 3-phosphate <=> Orthophosphate + 5-O-(1-Carboxyvinyl)-3-phosphoshikimate (R03460, EC 2.5.1.19). Catalysed by 3-phosphoshikimate 1-carboxyvinyltransferase: aroA (EBS_1400).
7) 5-O-(1-Carboxyvinyl)-3-phosphoshikimate <=> Chorismate. 5-O-(1-Carboxyvinyl)-3-phosphoshikimate <=> Chorismate + Orthophosphate (R01714, EC 4.2.3.5). Catalysed by chorismate synthase: aroC (EBS_1237).

Tryptophan biosynthesis, chorismate => tryptophan (module M00023, complete in this genome)
1) Chorismate <=> Anthranilate. Chorismate + Ammonia <=> Anthranilate + Pyruvate + H2O (R00985, EC 4.1.3.27). Catalysed by anthranilate synthase component I: trpE (EBS_0347); anthranilate synthase component II: trpG (EBS_0348). Alternatively: Chorismate + L-Glutamine <=> Anthranilate + Pyruvate + L-Glutamate (R00986, EC 4.1.3.27). Catalysed by anthranilate synthase component I: trpE; anthranilate synthase component II: trpG.
2) Anthranilate <=> N-(5-Phospho-D-ribosyl)anthranilate. N-(5-Phospho-D-ribosyl)anthranilate + Diphosphate <=> Anthranilate + 5-Phospho-alpha-D-ribose 1-diphosphate (R01073, EC 2.4.2.18). Catalysed by anthranilate phosphoribosyltransferase: EBS_0349.
3) N-(5-Phospho-D-ribosyl)anthranilate <=> 1-(2-Carboxyphenylamino)-1-deoxy-D-ribulose 5-phosphate (R03509, EC 5.3.1.24). Catalysed by phosphoribosylanthranilate isomerase: EBS_1225, EBS_1819.
4) 1-(2-Carboxyphenylamino)-1-deoxy-D-ribulose 5-phosphate <=> Indoleglycerol phosphate. 1-(2-Carboxyphenylamino)-1-deoxy-D-ribulose 5-phosphate <=> Indoleglycerol phosphate + CO2 + H2O (R03508, EC 4.1.1.48). Catalysed by indole-3-glycerol phosphate synthase: EBS_0350, EBS_1818.
5) Indoleglycerol phosphate <=> L-Tryptophan. L-Serine + Indoleglycerol phosphate <=> L-Tryptophan + D-Glyceraldehyde 3-phosphate + H2O (R02722, EC 4.2.1.20). Catalysed by tryptophan synthase alpha chain: trpA (EBS_1223); tryptophan synthase beta chain: trpB (EBS_1224).

Glyoxylate cycle (module M00012, complete in this genome)
1) Acetyl-CoA + Oxaloacetate <=> Citrate. Citrate + CoA <=> Acetyl-CoA + H2O + Oxaloacetate (R00351, EC 2.3.3.1, 2.3.3.5). Catalysed by citrate synthase: gltA (EBS_2361); 2-methylcitrate synthase: prpC (EBS_1265).
2) Citrate <=> cis-Aconitate. Citrate <=> cis-Aconitate + H2O (R01325, EC 4.2.1.3). Catalysed by aconitate hydratase 2 / 2-methylisocitrate dehydratase: acnB (EBS_1212).
3) cis-Aconitate <=> Isocitrate. Isocitrate <=> cis-Aconitate + H2O (R01900, EC 4.2.1.3). Catalysed by aconitate hydratase 2 / 2-methylisocitrate dehydratase: acnB.
4) Isocitrate <=> Glyoxylate. Isocitrate <=> Succinate + Glyoxylate (R00479, EC 4.1.3.1). Catalysed by isocitrate/methylisocitrate lyase: EBS_1647.
5) Acetyl-CoA + Glyoxylate <=> (S)-Malate. (S)-Malate + CoA <=> Acetyl-CoA + H2O + Glyoxylate (R00472, EC 2.3.3.9). Catalysed by malate synthase: EBS_1649.
6) (S)-Malate <=> Oxaloacetate. (S)-Malate + NAD+ <=> Oxaloacetate + NADH + H+ (R00342, EC 1.1.1.37). Catalysed by malate dehydrogenase: mDH2 (EBS_2362).

Leucine biosynthesis, 2-oxoisovalerate => 2-oxoisocaproate (module M00432, complete in this genome)
1) 3-Methyl-2-oxobutanoic acid + Acetyl-CoA <=> alpha-Isopropylmalate. alpha-Isopropylmalate + CoA <=> Acetyl-CoA + 3-Methyl-2-oxobutanoic acid + H2O (R01213, EC 2.3.3.13). Catalysed by 2-isopropylmalate synthase: leuA (EBS_1746).
2) alpha-Isopropylmalate <=> (2R,3S)-3-Isopropylmalate. alpha-Isopropylmalate <=> 2-Isopropylmaleate + H2O (R03968, EC 4.2.1.33). Catalysed by 3-isopropylmalate/(R)-2-methylmalate dehydratase large subunit: leuC (EBS_1231); 3-isopropylmalate/(R)-2-methylmalate dehydratase small subunit: leuD (EBS_1230). Then: (2R,3S)-3-Isopropylmalate <=> 2-Isopropylmaleate + H2O (R04001, EC 4.2.1.33). Catalysed by 3-isopropylmalate/(R)-2-methylmalate dehydratase large subunit: leuC; 3-isopropylmalate/(R)-2-methylmalate dehydratase small subunit: leuD.
3) (2R,3S)-3-Isopropylmalate => 4-Methyl-2-oxopentanoate. (2R,3S)-3-Isopropylmalate + NAD+ <=> (2S)-2-Isopropyl-3-oxosuccinate + NADH + H+ (R04426, EC 1.1.1.85). Catalysed by 3-isopropylmalate dehydrogenase: leuB (EBS_1229). Then: 4-Methyl-2-oxopentanoate + CO2 <=> (2S)-2-Isopropyl-3-oxosuccinate (R01652). Non-enzymatic.

Photorespiration (module M00532, partly present)
1) D-Ribulose 1,5-bisphosphate <=> 2-Phosphoglycolate + 3-Phospho-D-glycerate. D-Ribulose 1,5-bisphosphate + Oxygen <=> 3-Phospho-D-glycerate + 2-Phosphoglycolate (R03140, EC 4.1.1.39). Catalysed by ribulose-bisphosphate carboxylase large chain: EBS_0696, EBS_0699; ribulose-bisphosphate carboxylase small chain: rbcS (EBS_0695).
2) 2-Phosphoglycolate <=> Glycolate. 2-Phosphoglycolate + H2O <=> Glycolate + Orthophosphate (R01334, EC 3.1.3.18). Catalysed by phosphoglycolate phosphatase: EBS_1149, EBS_2071.
3) Glycolate + Oxygen <=> Glyoxylate + Hydrogen peroxide (R00475, EC 1.1.3.15). Catalysed by glycolate dehydrogenase FAD-linked subunit: EBS_0925, EBS_1467; glycolate dehydrogenase FAD-binding subunit: EBS_0924, EBS_1468; glycolate dehydrogenase iron-sulfur subunit: EBS_0548, EBS_0923, EBS_2345.
4) Hydrogen peroxide <=> Oxygen. Reaction R00009. No gene is listed for this step.
5) From the product of step 3: Glyoxylate + L-Glutamate <=> 2-Oxoglutarate + Glycine. Glycine + 2-Oxoglutarate <=> Glyoxylate + L-Glutamate (R00372, EC 2.6.1.44). Catalysed by alanine-glyoxylate transaminase / serine-glyoxylate transaminase / serine-pyruvate transaminase: EBS_0809.
Alternative to step 5: Glyoxylate => Glycine. L-Alanine + Glyoxylate <=> Pyruvate + Glycine (R00369, EC 2.6.1.44). Catalysed by alanine-glyoxylate transaminase / serine-glyoxylate transaminase / serine-pyruvate transaminase: EBS_0809.
6) Glycine <=> L-Serine. 5,10-Methylenetetrahydrofolate + Glycine + H2O <=> Tetrahydrofolate + L-Serine (R00945, EC 2.1.2.1). Catalysed by glycine hydroxymethyltransferase: glyA (EBS_0765).
7) L-Serine + Glyoxylate <=> Hydroxypyruvate + Glycine (R00588, EC 2.6.1.45). Catalysed by alanine-glyoxylate transaminase / serine-glyoxylate transaminase / serine-pyruvate transaminase: EBS_0809.
8) Hydroxypyruvate <=> D-Glycerate. D-Glycerate + NAD+ <=> Hydroxypyruvate + NADH + H+ (R01388, EC 1.1.1.29). Catalysed by glycerate dehydrogenase: hprA (EBS_1996).
9) D-Glycerate <=> 3-Phospho-D-glycerate. ATP + D-Glycerate <=> ADP + 3-Phospho-D-glycerate (R01514, EC 2.7.1.31). Catalysed by D-glycerate 3-kinase: EBS_0680.
10) From the product of step 7: Glycine <=> Ammonia. Glycine + Tetrahydrofolate + NAD+ <=> 5,10-Methylenetetrahydrofolate + Ammonia + CO2 + NADH + H+ (R01221, EC 1.4.1.27). Catalysed by glycine cleavage system P protein (glycine dehydrogenase) subunit 1: EBS_2320; glycine cleavage system P protein (glycine dehydrogenase) subunit 2: EBS_2318; dihydrolipoyl dehydrogenase: EBS_0558, EBS_1470; glycine cleavage system T protein (aminomethyltransferase): gcvT (EBS_2322); glycine cleavage system H protein: gcvH (EBS_2321).

Ubiquinone biosynthesis, prokaryotes, chorismate (+ polyprenyl-PP) => ubiquinol (module M00117, partly present)
1) Chorismate <=> 4-Hydroxybenzoate. 4-Hydroxybenzoate + Pyruvate <=> Chorismate (R01302, EC 4.1.3.40). Catalysed by chorismate lyase: ubiC (EBS_0229).
2) 4-Hydroxybenzoate + all-trans-Polyprenyl diphosphate <=> 4-Hydroxy-3-polyprenylbenzoate. all-trans-Polyprenyl diphosphate + 4-Hydroxybenzoate <=> 4-Hydroxy-3-polyprenylbenzoate + Diphosphate (R05000, EC 2.5.1.39). Catalysed by 4-hydroxybenzoate polyprenyltransferase: ubiA (EBS_0230).
3) 4-Hydroxy-3-polyprenylbenzoate <=> 2-Polyprenylphenol. 2-Polyprenylphenol + CO2 <=> 4-Hydroxy-3-polyprenylbenzoate (R04985, EC 4.1.1.98). Catalysed by 4-hydroxy-3-polyprenylbenzoate decarboxylase: ubiD (EBS_0094); flavin prenyltransferase: ubiX (EBS_0554).
4) 2-Polyprenylphenol <=> 2-Polyprenyl-6-hydroxyphenol. 2-Polyprenylphenol + NADPH + H+ + Oxygen <=> 2-Polyprenyl-6-hydroxyphenol + NADP+ + H2O (R08768, EC 1.14.13.240). Catalysed by 2-polyprenylphenol 6-hydroxylase: ubiF (EBS_2333).
5) 2-Polyprenyl-6-hydroxyphenol <=> 2-Polyprenyl-6-methoxyphenol. 2-Polyprenyl-6-hydroxyphenol + S-Adenosyl-L-methionine <=> 2-Polyprenyl-6-methoxyphenol + S-Adenosyl-L-homocysteine (R08769, EC 2.1.1.222). Catalysed by 2-polyprenyl-6-hydroxyphenyl methylase / 3-demethylubiquinone-9 3-methyltransferase: ubiG (EBS_1312).
6) 2-Polyprenyl-6-methoxyphenol <=> 2-Methoxy-6-all-trans-polyprenyl-1,4-benzoquinol. Reaction R12658. No gene is listed for this step.
7) 2-Methoxy-6-all-trans-polyprenyl-1,4-benzoquinol <=> 5-Methoxy-2-methyl-3-(all-trans-polyprenyl)benzene-1,4-diol. S-Adenosyl-L-methionine + 2-Methoxy-6-all-trans-polyprenyl-1,4-benzoquinol <=> S-Adenosyl-L-homocysteine + 5-Methoxy-2-methyl-3-(all-trans-polyprenyl)benzene-1,4-diol (R09737, EC 2.1.1.201). Catalysed by demethylmenaquinone methyltransferase / 2-methoxy-6-polyprenyl-1,4-benzoquinol methylase: ubiE (EBS_0045).
8) 5-Methoxy-2-methyl-3-(all-trans-polyprenyl)benzene-1,4-diol <=> 3-Demethylubiquinol. 5-Methoxy-2-methyl-3-(all-trans-polyprenyl)benzene-1,4-diol + Reduced acceptor + Oxygen <=> 3-Demethylubiquinol + Acceptor + H2O (R12067, EC 1.14.99.60). Catalysed by 3-demethoxyubiquinol 3-hydroxylase: EBS_2346.
9) 3-Demethylubiquinol <=> Ubiquinol. S-Adenosyl-L-methionine + 3-Demethylubiquinol <=> S-Adenosyl-L-homocysteine + Ubiquinol (R12657, EC 2.1.1.64). Catalysed by 2-polyprenyl-6-hydroxyphenyl methylase / 3-demethylubiquinone-9 3-methyltransferase: ubiG.

C5 isoprenoid biosynthesis, non-mevalonate pathway (module M00096, partly present)
1) D-Glyceraldehyde 3-phosphate + Pyruvate <=> 1-Deoxy-D-xylulose 5-phosphate. Pyruvate + D-Glyceraldehyde 3-phosphate <=> 1-Deoxy-D-xylulose 5-phosphate + CO2 (R05636, EC 2.2.1.7). Catalysed by 1-deoxy-D-xylulose-5-phosphate synthase: dxs (EBS_0407).
2) 1-Deoxy-D-xylulose 5-phosphate <=> 2-C-Methyl-D-erythritol 4-phosphate. 2-C-Methyl-D-erythritol 4-phosphate + NADP+ <=> 1-Deoxy-D-xylulose 5-phosphate + NADPH + H+ (R05688, EC 1.1.1.267). Catalysed by 1-deoxy-D-xylulose-5-phosphate reductoisomerase: dxr (EBS_0721).
3) 2-C-Methyl-D-erythritol 4-phosphate <=> 4-(Cytidine 5'-diphospho)-2-C-methyl-D-erythritol. 2-C-Methyl-D-erythritol 4-phosphate + CTP <=> 4-(Cytidine 5'-diphospho)-2-C-methyl-D-erythritol + Diphosphate (R05633, EC 2.7.7.60). Catalysed by 2-C-methyl-D-erythritol 4-phosphate cytidylyltransferase: ispD (EBS_1334).
4) 4-(Cytidine 5'-diphospho)-2-C-methyl-D-erythritol <=> 2-Phospho-4-(cytidine 5'-diphospho)-2-C-methyl-D-erythritol. 4-(Cytidine 5'-diphospho)-2-C-methyl-D-erythritol + ATP <=> 2-Phospho-4-(cytidine 5'-diphospho)-2-C-methyl-D-erythritol + ADP (R05634, EC 2.7.1.148). Catalysed by 4-diphosphocytidyl-2-C-methyl-D-erythritol kinase: ispE (EBS_0161).
5) 2-Phospho-4-(cytidine 5'-diphospho)-2-C-methyl-D-erythritol <=> 2-C-Methyl-D-erythritol 2,4-cyclodiphosphate. 2-Phospho-4-(cytidine 5'-diphospho)-2-C-methyl-D-erythritol <=> 2-C-Methyl-D-erythritol 2,4-cyclodiphosphate + CMP (R05637, EC 4.6.1.12). Catalysed by 2-C-methyl-D-erythritol 2,4-cyclodiphosphate synthase: ispF (EBS_1374).
6) 2-C-Methyl-D-erythritol 2,4-cyclodiphosphate <=> 1-Hydroxy-2-methyl-2-butenyl 4-diphosphate. 2-C-Methyl-D-erythritol 2,4-cyclodiphosphate + 2 Reduced ferredoxin <=> 1-Hydroxy-2-methyl-2-butenyl 4-diphosphate + H2O + 2 Oxidized ferredoxin (R08689, EC 1.17.7.1). Catalysed by (E)-4-hydroxy-3-methylbut-2-enyl-diphosphate synthase: gcpE (EBS_1830). Alternatively: 1-Hydroxy-2-methyl-2-butenyl 4-diphosphate + H2O + Oxidized flavodoxin <=> 2-C-Methyl-D-erythritol 2,4-cyclodiphosphate + Reduced flavodoxin (R10859, EC 1.17.7.3). Catalysed by (E)-4-hydroxy-3-methylbut-2-enyl-diphosphate synthase: gcpE.
7) 1-Hydroxy-2-methyl-2-butenyl 4-diphosphate <=> Isopentenyl diphosphate. 1-Hydroxy-2-methyl-2-butenyl 4-diphosphate + 2 Reduced ferredoxin + 2 H+ <=> Isopentenyl diphosphate + 2 Oxidized ferredoxin + H2O (R05884, EC 1.17.7.4). Catalysed by 4-hydroxy-3-methylbut-2-en-1-yl diphosphate reductase: lytB (EBS_1793).
8) Isopentenyl diphosphate <=> Dimethylallyl diphosphate. Reaction R01123. No gene is listed for this step.

Ubiquinone biosynthesis, O2-independent, prokaryotes, chorismate (+ polyprenyl-PP) => ubiquinol (module M00989, partly present)
1) Chorismate <=> 4-Hydroxybenzoate. Reaction R01302 (ubiC), as in step 1 of module M00117.
2) 4-Hydroxybenzoate + all-trans-Polyprenyl diphosphate <=> 4-Hydroxy-3-polyprenylbenzoate. Reaction R05000 (ubiA), as in step 2 of module M00117.
3) 4-Hydroxy-3-polyprenylbenzoate <=> 2-Polyprenylphenol. Reaction R04985 (ubiD, ubiX), as in step 3 of module M00117.
4) 2-Polyprenylphenol <=> 2-Polyprenyl-6-hydroxyphenol. 2-Polyprenylphenol + Prephenate + Acceptor <=> 2-Polyprenyl-6-hydroxyphenol + Phenylpyruvate + CO2 + Reduced acceptor (R13439, EC 1.97.1.15). Catalysed by 2-(all-trans-polyprenyl)phenol 6-hydroxylase (prephenate) UbiU: EBS_0367.
5) 2-Polyprenyl-6-hydroxyphenol <=> 2-Polyprenyl-6-methoxyphenol. Reaction R08769 (ubiG), as in step 5 of module M00117.
6) 2-Polyprenyl-6-methoxyphenol <=> 2-Methoxy-6-all-trans-polyprenyl-1,4-benzoquinol. 2-Polyprenyl-6-methoxyphenol + Prephenate + Acceptor <=> 2-Methoxy-6-all-trans-polyprenyl-1,4-benzoquinol + Phenylpyruvate + CO2 + Reduced acceptor (R13440, EC 1.97.1.15). Catalysed by 2-(all-trans-polyprenyl)phenol 6-hydroxylase (prephenate) UbiU: EBS_0367.
7) 2-Methoxy-6-all-trans-polyprenyl-1,4-benzoquinol <=> 5-Methoxy-2-methyl-3-(all-trans-polyprenyl)benzene-1,4-diol. Reaction R09737 (ubiE), as in step 7 of module M00117.
8) 5-Methoxy-2-methyl-3-(all-trans-polyprenyl)benzene-1,4-diol <=> 3-Demethylubiquinol. 5-Methoxy-2-methyl-3-(all-trans-polyprenyl)benzene-1,4-diol + Prephenate + Acceptor <=> 3-Demethylubiquinol + Phenylpyruvate + CO2 + Reduced acceptor (R13441, EC 1.97.1.15). Catalysed by 2-(all-trans-polyprenyl)phenol 6-hydroxylase (prephenate) UbiU: EBS_0367.
9) 3-Demethylubiquinol <=> Ubiquinol. Reaction R12657 (ubiG), as in step 9 of module M00117.

Lysine biosynthesis, DAP aminotransferase pathway, aspartate => lysine (module M00527, partly present)
1) L-Aspartate <=> 4-Phospho-L-aspartate. ATP + L-Aspartate <=> ADP + 4-Phospho-L-aspartate (R00480, EC 2.7.2.4). Catalysed by aspartate kinase: lysC (EBS_1419).
2) 4-Phospho-L-aspartate <=> L-Aspartate 4-semialdehyde. L-Aspartate 4-semialdehyde + Orthophosphate + NADP+ <=> 4-Phospho-L-aspartate + NADPH + H+ (R02291, EC 1.2.1.11). Catalysed by aspartate-semialdehyde dehydrogenase: asd (EBS_1228).
3) L-Aspartate 4-semialdehyde <=> (2S,4S)-4-Hydroxy-2,3,4,5-tetrahydrodipicolinate. L-Aspartate 4-semialdehyde + Pyruvate <=> (2S,4S)-4-Hydroxy-2,3,4,5-tetrahydrodipicolinate + H2O (R10147, EC 4.3.3.7). Catalysed by 4-hydroxy-tetrahydrodipicolinate synthase: dapA (EBS_1828).
4) (2S,4S)-4-Hydroxy-2,3,4,5-tetrahydrodipicolinate <=> 2,3,4,5-Tetrahydrodipicolinate. 2,3,4,5-Tetrahydrodipicolinate + NAD+ + H2O <=> (2S,4S)-4-Hydroxy-2,3,4,5-tetrahydrodipicolinate + NADH + H+ (R04198, EC 1.17.1.8). Catalysed by 4-hydroxy-tetrahydrodipicolinate reductase: dapB (EBS_1080). Alternatively: 2,3,4,5-Tetrahydrodipicolinate + NADP+ + H2O <=> (2S,4S)-4-Hydroxy-2,3,4,5-tetrahydrodipicolinate + NADPH + H+ (R04199, EC 1.17.1.8). Catalysed by 4-hydroxy-tetrahydrodipicolinate reductase: dapB.
5) 2,3,4,5-Tetrahydrodipicolinate <=> LL-2,6-Diaminoheptanedioate. Reaction R07613. No gene is listed for this step.
6) LL-2,6-Diaminoheptanedioate <=> meso-2,6-Diaminoheptanedioate (R02735, EC 5.1.1.7). Catalysed by diaminopimelate epimerase: dapF (EBS_0033).
7) meso-2,6-Diaminoheptanedioate <=> L-Lysine. meso-2,6-Diaminoheptanedioate <=> L-Lysine + CO2 (R00451, EC 4.1.1.20). Catalysed by diaminopimelate decarboxylase: EBS_0031, EBS_1139.

Menaquinone biosynthesis, chorismate (+ polyprenyl-PP) => menaquinol (module M00116, partly present)
1) Chorismate <=> Isochorismate. Reaction R01717. No gene is listed for this step.
2) Isochorismate <=> 2-Succinyl-5-enolpyruvyl-6-hydroxy-3-cyclohexene-1-carboxylate. Reaction R08165. No gene is listed for this step.
3) 2-Succinyl-5-enolpyruvyl-6-hydroxy-3-cyclohexene-1-carboxylate <=> (1R,6R)-6-Hydroxy-2-succinylcyclohexa-2,4-diene-1-carboxylate. Reaction R08166. No gene is listed for this step.
4) (1R,6R)-6-Hydroxy-2-succinylcyclohexa-2,4-diene-1-carboxylate <=> 2-Succinylbenzoate. 2-Succinylbenzoate + H2O <=> (1R,6R)-6-Hydroxy-2-succinylcyclohexa-2,4-diene-1-carboxylate (R04031, EC 4.2.1.113). Catalysed by o-succinylbenzoate synthase: menC (EBS_0637).
5) 2-Succinylbenzoate <=> 2-Succinylbenzoyl-CoA. ATP + 2-Succinylbenzoate + CoA <=> AMP + Diphosphate + 2-Succinylbenzoyl-CoA (R04030, EC 6.2.1.26). Catalysed by o-succinylbenzoate---CoA ligase: menE (EBS_0635).
6) 2-Succinylbenzoyl-CoA <=> 1,4-Dihydroxy-2-naphthoyl-CoA. 2-Succinylbenzoyl-CoA <=> 1,4-Dihydroxy-2-naphthoyl-CoA + H2O (R07263, EC 4.1.3.36). Catalysed by naphthoate synthase: menB (EBS_0641).
7) 1,4-Dihydroxy-2-naphthoyl-CoA <=> 1,4-Dihydroxy-2-naphthoate. Reaction R07262. No gene is listed for this step.
8) 1,4-Dihydroxy-2-naphthoate + all-trans-Polyprenyl diphosphate <=> Demethylmenaquinol. all-trans-Polyprenyl diphosphate + 1,4-Dihydroxy-2-naphthoate <=> Demethylmenaquinol + Diphosphate + CO2 (R10757, EC 2.5.1.74). Catalysed by 1,4-dihydroxy-2-naphthoate polyprenyltransferase: menA (EBS_0642).
9) Demethylmenaquinol <=> Menaquinol. Demethylmenaquinol + S-Adenosyl-L-methionine <=> Menaquinol + S-Adenosyl-L-homocysteine (R09736, EC 2.1.1.163). Catalysed by demethylmenaquinone methyltransferase / 2-methoxy-6-polyprenyl-1,4-benzoquinol methylase: ubiE.

Threonine biosynthesis, aspartate => homoserine => threonine (module M00018, partly present)
1) L-Aspartate <=> 4-Phospho-L-aspartate. Reaction R00480 (lysC), as in step 1 of module M00527.
2) 4-Phospho-L-aspartate <=> L-Aspartate 4-semialdehyde. Reaction R02291 (asd), as in step 2 of module M00527.
3) L-Aspartate 4-semialdehyde <=> L-Homoserine. L-Homoserine + NAD+ <=> L-Aspartate 4-semialdehyde + NADH + H+ (R01773, EC 1.1.1.3). Catalysed by homoserine dehydrogenase: hom (EBS_1598). Alternatively: L-Homoserine + NADP+ <=> L-Aspartate 4-semialdehyde + NADPH + H+ (R01775, EC 1.1.1.3). Catalysed by homoserine dehydrogenase: hom.
4) L-Homoserine <=> O-Phospho-L-homoserine. Reaction R01771. No gene is listed for this step.
5) O-Phospho-L-homoserine <=> L-Threonine. O-Phospho-L-homoserine + H2O <=> L-Threonine + Orthophosphate (R01466, EC 4.2.3.1). Catalysed by threonine synthase: thrC (EBS_0934).

Ornithine-ammonia cycle (module M00978, partly present)
1) Ammonia <=> L-Glutamine. ATP + L-Glutamate + Ammonia <=> ADP + Orthophosphate + L-Glutamine (R00253, EC 6.3.1.2). Catalysed by glutamine synthetase: glnA (EBS_0022).
2) L-Glutamine <=> Carbamoyl phosphate. 2 ATP + L-Glutamine + HCO3- + H2O <=> 2 ADP + Orthophosphate + L-Glutamate + Carbamoyl phosphate (R00575, EC 6.3.5.5). Catalysed by carbamoyl-phosphate synthase large subunit: EBS_1513; carbamoyl-phosphate synthase small subunit: carA (EBS_1514).
3) Carbamoyl phosphate <=> L-Citrulline. Carbamoyl phosphate + L-Ornithine <=> Orthophosphate + L-Citrulline (R01398, EC 2.1.3.3). Catalysed by ornithine carbamoyltransferase: argF (EBS_0505).
4) L-Citrulline <=> N-(L-Arginino)succinate. ATP + L-Citrulline + L-Aspartate <=> AMP + Diphosphate + N-(L-Arginino)succinate (R01954, EC 6.3.4.5). Catalysed by argininosuccinate synthase: argG (EBS_1867).
5) N-(L-Arginino)succinate <=> L-Arginine. N-(L-Arginino)succinate <=> Fumarate + L-Arginine (R01086, EC 4.3.2.1). Catalysed by argininosuccinate lyase: argH (EBS_0087).
6) L-Arginine <=> CO2 + Ammonia. Reaction R13308. No gene is listed for this step.

Pantothenate biosynthesis, valine/L-aspartate => pantothenate (module M00119, partly present)
1) L-Valine <=> 3-Methyl-2-oxobutanoic acid. Reaction R01214 (EBS_1057, EBS_1955), as in step 5 of module M00019.
2) 3-Methyl-2-oxobutanoic acid <=> 2-Dehydropantoate. 5,10-Methylenetetrahydrofolate + 3-Methyl-2-oxobutanoic acid + H2O <=> Tetrahydrofolate + 2-Dehydropantoate (R01226, EC 2.1.2.11). Catalysed by 3-methyl-2-oxobutanoate hydroxymethyltransferase: panB (EBS_1435).
3) 2-Dehydropantoate <=> (R)-Pantoate. Reaction R02472. No gene is listed for this step.
4) New starting compound: L-Aspartate <=> beta-Alanine. Reaction R00489. No gene is listed for this step.
5) (R)-Pantoate + beta-Alanine <=> Pantothenate. ATP + (R)-Pantoate + beta-Alanine <=> AMP + Diphosphate + Pantothenate (R02473, EC 6.3.2.1). Catalysed by pantoate--beta-alanine ligase: panC (EBS_1434).

Trehalose biosynthesis, D-glucose-1P => trehalose (module M00565, partly present)
1) D-Glucose 1-phosphate <=> ADP-glucose. ATP + D-Glucose 1-phosphate <=> Diphosphate + ADP-glucose (R00948, EC 2.7.7.27). Catalysed by glucose-1-phosphate adenylyltransferase: glgC (EBS_2231).
2) ADP-glucose <=> Amylose. ADP-glucose + Amylose <=> ADP + Amylose (R02421, EC 2.4.1.21). Catalysed by starch synthase: glgA (EBS_2235).
3) Amylose <=> Starch (R02110, EC 2.4.1.18). Catalysed by 1,4-alpha-glucan branching enzyme: glgB (EBS_2234).
